AGORA 1.03 Geobacillus stearothermophilus ATCC 7953: Reactions with no subsystem
Organism: Geobacillus stearothermophilus ATCC 7953
12 reactions and 22 genes.

reaction | equation | compartment | EC | gene rule | PMID
ATPS4: ATP synthase (four protons for one ATP) | ADP [cytosol] + 4 H+ [extracellular space] + phosphate [cytosol] => ATP [cytosol] + H2O [cytosol] + 3 H+ [cytosol] | several | - | unknown gene and g.241233.CDS.3103 and g.241233.CDS.2993 and unknown gene and g.241233.CDS.2974 and unknown gene and g.241233.CDS.2934 and g.241233.CDS.2988 and g.241233.CDS.3033 | -
CYTBD: cytochrome oxidase bd (ubiquinol-8: 2 protons) | 2 H+ [cytosol] + 0.5 O2 [cytosol] + Ubiquinol-8 [cytosol] => H2O [cytosol] + 2 H+ [extracellular space] + Ubiquinone-8 [cytosol] | several | - | (g.241233.CDS.529 and g.241233.CDS.872) or unknown genes and g.241233.CDS.209) or (g.241233.CDS.3048 and unknown gene and g.241233.CDS.3039 and unknown genes | -
CYTB_B3: menaquinol oxidase (7:2 protons) | 4 H+ [cytosol] + Menaquinol 7 [cytosol] + 0.5 O2 [cytosol] => H2O [cytosol] + 4 H+ [extracellular space] + Menaquinone 7 [cytosol] | several | - | unknown genes and g.241233.CDS.3040 | -
HYD1: hydrogenase (ubiquinone-8: 2 protons) | Hydrogen [cytosol] + 2 H+ [cytosol] + Ubiquinone-8 [cytosol] => 2 H+ [extracellular space] + Ubiquinol-8 [cytosol] | several | - | unknown genes and g.241233.CDS.529 and unknown genes | -
NADH5: NADH dehydrogenase (ubiquinone-8 ) | H+ + NADH + Ubiquinone-8 => NAD+ + Ubiquinol-8 | cytosol | - | (g.241233.CDS.2853 or g.241233.CDS.2260) or g.241233.CDS.2058 | -
NADH6: NADH dehydrogenase (ubiquinone-8 & 3.5 protons) | 4.5 H+ [cytosol] + NADH [cytosol] + Ubiquinone-8 [cytosol] => 3.5 H+ [extracellular space] + NAD+ [cytosol] + Ubiquinol-8 [cytosol] | several | 1.6.5.3 | unknown genes and g.241233.CDS.3016 and g.241233.CDS.39 and unknown genes and g.241233.CDS.97 and unknown genes | -
NADH9: NADH dehydrogenase (demethylmenaquinone-8 & 0 protons) | 2-Demethylmenaquinone 8 + H+ + NADH => 2-Demethylmenaquinol 8 + NAD+ | cytosol | - | (g.241233.CDS.2260 or g.241233.CDS.2853) or g.241233.CDS.2058 | -
NTRIR2x: nitrite Reductase (NADH) | 5 H+ + 3 NADH + Nitrite => 2 H2O + 3 NAD+ + Ammonium | cytosol | 1.7.1.15, 1.7.1.4 | (g.241233.CDS.1924 or g.241233.CDS.2894) and g.241233.CDS.2086 and g.241233.CDS.2210 | -
NTRIR2y: Nitrite reductase (NADP) | 5 H+ + 3 NADPH + Nitrite => 2 H2O + 3 NADP+ + Ammonium | cytosol | 1.7.1.4 | g.241233.CDS.2086 or g.241233.CDS.2210 | -
CYTBD2: cytochrome oxidase bd (menaquinol-8: 2 protons) | 2 H+ [cytosol] + Menaquinol 8 [cytosol] + 0.5 O2 [cytosol] => H2O [cytosol] + 2 H+ [extracellular space] + Menaquinone 8 [cytosol] | several | - | g.241233.CDS.529 or g.241233.CDS.872 or g.241233.CDS.209 | -
NADH10: NADH dehydrogenase (menaquinone-8 & 0 protons) | H+ + Menaquinone 8 + NADH => Menaquinol 8 + NAD+ | cytosol | - | (g.241233.CDS.2853 or g.241233.CDS.2260) or g.241233.CDS.2058 | -
biomass212 | 0.0079397 10-Formyltetrahydrofolate + 0.0079397 2-Demethylmenaquinone 8 + 0.0079397 5-Methyltetrahydrofolate + 0.0079397 acyl carrier protein + 0.0018061 Peptidoglycan polymer (n subunits) + 0.0079397 Adenosylcobalamin + 0.0018061 Anteisoheptadecanoyllipoteichoic acid (n=24), linked, unsubstituted + 0.0018061 Anteisoheptadecanoyllipoteichoic acid (n=24), linked, N-acetyl-D-glucosamine + 0.0018061 Anteisoheptadecanoyllipoteichoic acid (n=24), linked, D-alanine substituted + 0.0018061 Anteisoheptadecanoyllipoteichoic acid (n=24), linked, glucose substituted + 0.26756 L-alanine + 0.0079397 S-Adenosyl-L-methionine + 0.1934 L-argininium(1+) + 0.14833 L-asparagine + 0.14833 L-aspartate(1-) + 41.2914 ATP + 0.0079397 calcium(2+) + 0.0079397 Chloride + 0.0085871 cardiolipin (tetraoctadecanoyl, n-C18:0) + 0.0085871 cardiolipin (14-methyl-hexadecanoyl, anteiso-C17) + 0.0085871 cardiolipin (15-methyl-hexadecanoyl, iso-C17) + 0.0079397 CoA + 0.0079397 Co2+ + 0.026124 CTP + 0.0079397 Cu2+ + 0.056954 L-cysteine + 0.012795 dATP + 0.014078 dCTP + 0.014078 dGTP + DNA replication + 0.012795 dTTP + 0.0079397 FAD + 0.0079397 Fe2+ + 0.0079397 Fe3+ + 0.26101 L-glutamine + 0.26101 L-glutamate(1-) + 0.40933 Glycine + 0.0018061 glycerol teichoic acid (n=45), linked, unsubstituted + 0.0018061 glycerol teichoic acid (n=45), linked, D-ala substituted + 0.0018061 glycerol teichoic acid (n=45), linked, glucose substituted + 0.0079397 Reduced glutathione + 0.042403 GTP + 41.257 H+ + 0.081948 L-histidine + 0.0018061 Isoheptadecanoyllipoteichoic acid (n=24), linked, unsubstituted + 0.0018061 Isoheptadecanoyllipoteichoic acid (n=24), linked, N-acetyl-D-glucosamine + 0.0018061 Isoheptadecanoyllipoteichoic acid (n=24), linked, D-alanine substituted + 0.0018061 Isoheptadecanoyllipoteichoic acid (n=24), linked, glucose substituted + 0.27043 L-isoleucine + 0.0079397 potassium + 0.34746 L-leucine + 0.3237 L-lysinium(1+) + 0.1135 L-methionine + 0.0079397 magnesium + 0.0079397 Mn2+ + 0.0079397 Menaquinone 8 + 0.0079397 NAD+ + 0.0079397 NADP+ + 0.0085871 phosphatidylethanolamine (dioctadecanoyl, n-C18:0) + 0.0085871 Phosphatidylethanolamine (14-methyl-hexadecanoyl, anteiso-C17) + 0.0085871 Phosphatidylethanolamine (15-methyl-hexadecanoyl, iso-C17) + 0.0085871 Phosphatidylglycerol (dioctadecanoyl, n-C18:0) + 0.0085871 Phosphatidylglycerol (14-methyl-hexadecanoyl, anteiso-C17) + 0.0085871 Phosphatidylglycerol (15-methyl-hexadecanoyl, iso-C17) + 0.17619 L-phenylalanine + 0.0079397 Protoheme + 0.16103 L-proline + Protein biosynthesis + 0.0079397 Putrescine + 0.0079397 Pyridoxal 5-phosphate + 0.0079397 Ubiquinone-8 + 0.0079397 Riboflavin + RNA transcription + 0.21675 L-serine + 0.0079397 Siroheme + 0.0079397 sulfate + 0.0079397 Spermidine + 0.0018061 Stearoyllipoteichoic acid (n=24), linked, unsubstituted + 0.0018061 Stearoyllipoteichoic acid (n=24), linked, N-acetyl-D-glucosamine + 0.0018061 Stearoyllipoteichoic acid (n=24), linked, D-alanine substituted + 0.0018061 Stearoyllipoteichoic acid (n=24), linked, glucose substituted + 0.0018061 minor teichoic acid (acetylgalactosamine glucose phosphate, n=30) + 0.0079397 5,6,7,8-Tetrahydrofolate + 0.0079397 Thiamine diphosphate + 0.18684 L-threonine + 0.054496 L-tryptophan + 0.11104 L-tyrosine + 0.0018061 Undecaprenyl diphosphate + 0.028225 UTP + 0.30772 L-valine + 0.0079397 Zinc => 0.0072242 Peptidoglycan polymer (n-1 subunits) + 41.257 ADP + 0.0079397 apoprotein + Produced biomass + 0.0079397 Cobinamide + 0.0079397 5,6-Dimethylbenzimidazole + 45.354 H2O + 41.2491 phosphate + 0.18489 Diphosphate | cytosol | - | - | -